SRR9206431.asm1 (Gibbons-Lab/2021_microbiome_course_data): genome-scale metabolic model of an organism or community that the file does not name
File SRR9206431.asm1.xml.gz in the GitHub repository Gibbons-Lab/2021_microbiome_course_data.
Description: This model was built with CarveMe version 1.5.1

The model has 2612 reactions, 1613 metabolites and 695 genes. Metabolites by compartment: cytosol 1080, periplasm 282, extracellular space 251.
The model file names no subsystems; reactions are grouped by the subsystem or pathway that their identifiers have in BiGG, VMH, KEGG or MetaCyc, so a group may be only a fragment of its pathway.

Subsystems (reactions, genes):
- Exchange and demand reactions: 246, 0
- Transport, Inner Membrane: 213, 76
- Transport: 133, 85
- Alternate Carbon Metabolism: 132, 100
- Cofactor and Prosthetic Group Biosynthesis: 127, 104
- Nucleotide Salvage Pathway: 122, 63
- Glycerophospholipid metabolism: 105, 12
- PHAs Metabolism: 95, 3
- Transport, Outer Membrane Porin: 89, 5
- Fatty Acid Metabolism: 58, 13
- Inorganic Ion Transport and Metabolism: 53, 51
- Nucleotide Metabolism: 46, 18
- Transport, Outer Membrane: 44, 7
- Cell Envelope Biosynthesis: 44, 29
- Reactions with no subsystem: 41, 31
- Transport, extracellular: 39, 23
- Arginine and proline metabolism: 36, 19
- Membrane Lipid Metabolism: 35, 14
- Amino Acid Metabolism: 33, 22
- Murein Recycling: 31, 13
- Glycolysis / Gluconeogenesis: 30, 45
- Cholesterol degradation: 29, 2
- Purine and Pyrimidine Biosynthesis: 28, 30
- Methionine Metabolism: 26, 18
- Oxidative Phosphorylation: 25, 35
- Valine, leucine, and isoleucine metabolism: 23, 23
- Cofactor and Prosthetic Group Metabolism: 22, 27
- Pyrimidine metabolism: 21, 8
- Tyrosine, Tryptophan, and Phenylalanine Metabolism: 20, 25
- Pyruvate metabolism: 19, 21
- Cysteine Metabolism: 17, 23
- Butanoate metabolism: 17, 16
- Amino acids and related molecules: 17, 11
- Folate Metabolism: 17, 18
- Citric Acid Cycle: 16, 21
- Threonine and Lysine Metabolism: 16, 20
- Transport, solvent extrusion: 15, 6
- Pentose phosphate pathway: 15, 17
- Murein Biosynthesis: 15, 9
- Nitrogen metabolism: 14, 10
- Histidine metabolism: 13, 14
- Glycine and Serine Metabolism: 12, 16
- Purine metabolism: 11, 7
- ATP-driven transport: 11, 10
- Xenobiotic tolerance: 11, 4
- Carbohydrates and related molecules: 10, 7
- Starch and sucrose metabolism: 10, 5
- Alanine and Aspartate Metabolism: 9, 12
- Carbohydrate Metabolism: 8, 5
- Energy Production and Conversion: 8, 7
- Glycine, serine and threonine metabolism: 8, 10
- Alternate Carbon and Nitrogen source, Amines and Polyamines Metabolism: 8, 2
- Iron uptake and metabolism: 8, 3
- Polyprenyl Metabolism: 8, 4
- Valine, leucine and isoleucine degradation: 8, 8
- Glutamate metabolism: 8, 15
- Metabolite Repair: 8, 2
- Central Metabolism: 7, 7
- Lipid Metabolism: 7, 4
- Nucleotides and nucleic acids: 7, 3
- Transport, ABC system: 7, 6
- Alternate Carbon, Levulinate Metabolism: 7, 2
- Nucleotides: 7, 7
- Transport of unknown mechanism: 7, 1
- Redox Metabolism: 7, 5
- Lysine metabolism: 7, 3
- Fatty acid activation: 7, 5
- Lysine biosynthesis: 6, 4
- Secondary transporters: 6, 5
- Fatty Acid Degradation: 6, 7
- Lipids: 6, 8
- Propanoate metabolism: 6, 5
- Selenoamino acid metabolism: 6, 6
- Aromatic Compound degradation: 6, 4
- Fructose and mannose metabolism: 6, 6
- Folate biosynthesis: 6, 4
- NAD Metabolism: 6, 3
- Glyoxylate Metabolism: 5, 3
- 4 hydroxyphenylacetate catabolism: 5, 1
- TCA cycle: 5, 9
- Methylglyoxal Metabolism: 5, 8
- Phenylalanine, tyrosine and tryptophan biosynthesis: 5, 4
- Galactose metabolism: 5, 3
- Vitamins and Cofactor Biosynthesis: 5, 3
- Anaplerotic Reactions: 5, 5
- Thiamine metabolism: 4, 3
- Alginate biosynthesis: 4, 2
- Pyrimidine catabolism: 4, 3
- Heavy Metal Tolerance: 4, 2
- Energy Metabolism: 4, 3
- Membrane bioenergetics: 4, 4
- Sterol Biosynthesis: 4, 1
- Fatty acid synthesis: 4, 8
- Xylan Metabolism: 4, 2
- Stickland Reaction: 4, 2
- Amino acid metabolism: Valine, Leucine and Isoleucine biosynthesis: 3, 3
- Riboflavin metabolism: 3, 4
- Other Amino Acid Metabolism: 3, 2
- Sulfur metabolism: 3, 3
- Nicotinate and nicotinamide metabolism: 3, 2
- Glyoxylate and dicarboxylate metabolism: 3, 5
- One carbon pool by folate: 3, 4
- Terpenoid backbone biosynthesis: 3, 3
- Mannan Metabolism: 3, 1
- Inositol phosphate metabolism: 3, 4
- Pantothenate and CoA biosynthesis: 2, 2
- Ubiquinone and other terpenoid-quinone biosynthesis: 2, 2
- Aromatic Acid Breakdown: 2, 2
- aminophosphonate metabolism: 2, 3
- Phosphonate and phosphinate metabolism: 2, 2
- Coenzymes and prosthetic groups: 2, 2
- Purine metabolism (De novo): 2, 2
- Arabinogalactan biosynthesis: 2, 1
- Tryptophan metabolism: 2, 3
- beta-Alanine metabolism: 2, 2
- ROS Detoxification: 2, 2
- Photosynthesis: 2, 2
- Oxidoreduction of electron transfer metabolites: 2, 4
- Glucan Metabolism: 2, 3
- Nitrite metabolism: 2, 2
- Tyrosine metabolism: 2, 1
- Channel-type facilitator: 2, 3
- Cell Wall/Membrane/Envelope Metabolism: 2, 2
- Biomass and maintenance functions: 2, 2
- Gluconeogenesis: 2, 1
- Vitamin B6 metabolism: 2, 1
- Inorganic polyphosphates metabolism: 2, 1
- Aminosugar metabolism: 2, 5
- Alternate Carbon: 1, 1
- Alternate Carbon, Butanediol Metabolism: 1, 2
- Amino acid metabolism: Cysteine and Methionine metabolism: 1, 1
- IMP Biosynthesis: 1, 2
- Glycerolipid metabolism: 1, 1
- Alanine, aspartate and glutamate metabolism: 1, 1
- Cell Envelope Biosynthesis, Cellulose Metabolism: 1, 1
- Alternate Carbon and Nitrogen source, Nucleotide Metabolism: 1, 0
- Other function: 1, 1
- Alternate Carbon and Nitrogen source, D Amino acids Metabolism: 1, 0
- Alternate Carbon and Nitrogen source, Ectoine Metabolism: 1, 0
- Pyrimidine Biosynthesis: 1, 1
- Alternate Carbon, Ascorbate and Aldarate Metabolism: 1, 0
- Methionine Salvage: 1, 0
- Methane metabolism: 1, 1
- Phosphate and sulfur: 1, 0
- Cholesterol metabolism: 1, 3
- Lysine degradation: 1, 0
- Calvin cycle/Pentose phosphate pathway: 1, 1
- Glutathione metabolism: 1, 2
- Hydrogen production: 1, 2
- Teichoic acid biosynthesis: 1, 1
- Sulfite metabolism: 1, 0
- Aromatic Compounds Degradation, Toluene Pathway: 1, 0
- Citrate cycle (TCA cycle): 1, 1
- Fatty acid elongation: 1, 5
- Laminarine Metabolism: 1, 2
- Membrane Metabolism: 1, 1
- Cofactor and Prosthetic Group Biosynthesis, Terpenoid backbone biosynthesis: 1, 1
- Inositol Metabolism: 1, 1
- Cofactor biosynthesis: Folate biosynthesis: 1, 2
- Respiratory chain: 1, 6
- Other: 1, 0
- Phenylalanine metabolism: 1, 0
- Aromatic Compounds Degradation, Phenylacetyl CoA Catabolom: 1, 0
- Glyoxylate Biosynthesis: 1, 0
- CoA Biosynthesis: 1, 1
- Translation: 1, 2
- Pyridoxine Metabolism: 1, 1
- Raffinose Metabolism: 1, 1
- FUM transport: 1, 1
- PEP-dependent transporter: 1, 0
- Thiamin Biosynthesis: 1, 1

Biomass reaction Biomass reaction: 0.000223 10-Formyltetrahydrofolate + 0.513689 L-Alanine + 0.000223 S-Adenosyl-L-methionine + 0.295792 L-Arginine + 0.241055 L-Asparagine + 0.241055 L-Aspartate + 54.1248 ATP + 0.005205 Calcium + 0.005205 Chloride + 0.000576 Coenzyme A + 0.0001 Co2+ + 0.133508 CTP + 0.000709 Copper + 0.09158 L-Cysteine + 0.026166 DATP + 0.027017 DCTP + 0.027017 DGTP + 0.026166 DTTP + 0.000223 Flavin adenine dinucleotide oxidized + 0.006715 Fe2+ + 0.007808 Iron (Fe3+) + 0.26316 L-Glutamine + 0.26316 L-Glutamate + 0.612638 Glycine + 0.215096 GTP + 48.6015 H2O + 0.094738 L-Histidine + 0.290529 L-Isoleucine + 0.195193 Potassium + 0.450531 L-Leucine + 0.343161 L-Lysine + 0.153686 L-Methionine + 0.008675 Magnesium + 0.000223 5,10-Methylenetetrahydrofolate + 0.000691 Manganese + 0.0001 Menaquinol 8 + 0.001831 Nicotinamide adenine dinucleotide + 0.000447 Nicotinamide adenine dinucleotide phosphate + 0.185265 L-Phenylalanine + 0.221055 L-Proline + 0.000223 Pyridoxal 5'-phosphate + 0.000223 Riboflavin C17H20N4O6 + 0.215792 L-Serine + 0.004338 Sulfate + 0.000223 5,6,7,8-Tetrahydrofolate + 0.000223 Thiamine diphosphate + 0.253687 L-Threonine + 0.056843 L-Tryptophan + 0.137896 L-Tyrosine + 0.1 Undecaprenyl-diphospho-N-acetylmuramoyl-(N-acetylglucosamine)-L-ala-D-glu-meso-2,6-diaminopimeloyl-D-ala-D-ala + 0.144104 UTP + 0.423162 L-Valine + 0.000341 Zinc => 53.95 ADP + 53.95 H+ + 53.9457 Phosphate + 0.773903 Diphosphate